One subsystem of AGORA 1.03 Bacteroides sp. 2_1_33B, a genome-scale metabolic model of Bacteroides sp. 2_1_33B: 14 reactions and 14 genes.

reaction | equation | compartment | EC | gene rule | PMID
ATP phosphoribosyltransferase | ATP + 5-Phospho-alpha-D-ribose 1-diphosphate -> Diphosphate + 1-(5-Phosphoribosyl)-ATP | cytosol | 2.4.2.17 | 469589.3.peg.568 | -
phosphoribosyl-ATP pyrophosphatase | H2O + 1-(5-Phosphoribosyl)-ATP -> H+ + Diphosphate + 1-(5-Phosphoribosyl)-AMP | cytosol | 3.6.1.31 | 469589.3.peg.2586 | -
phosphoribosyl-AMP cyclohydrolase | H2O + 1-(5-Phosphoribosyl)-AMP -> 1-(5-Phosphoribosyl)-5-[(5-phosphoribosylamino)methylideneamino]imidazole-4-carboxamide | cytosol | 3.5.4.19 | 469589.3.peg.2586 | -
1-(5-phosphoribosyl)-5-[(5-phosphoribosylamino)methylideneamino)imidazole-4-carboxamide isomerase | 1-(5-Phosphoribosyl)-5-[(5-phosphoribosylamino)methylideneamino]imidazole-4-carboxamide <-> 5-[(5-phospho-1-deoxyribulos-1-ylamino)methylideneamino]-1-(5-phosphoribosyl)imidazole-4-carboxamide | cytosol | 5.3.1.16 | 469589.3.peg.2584 | -
Imidazole-glycerol-3-phosphate synthase | L-glutamine + 5-[(5-phospho-1-deoxyribulos-1-ylamino)methylideneamino]-1-(5-phosphoribosyl)imidazole-4-carboxamide -> 5-Amino-1-(5-Phospho-D-ribosyl)imidazole-4-carboxamide + D-erythro-1-(Imidazol-4-yl)glycerol 3-phosphate + L-glutamate(1-) + H+ | cytosol | 2.4.2.-, 4.1.3.-, 4.3.2. | 469589.3.peg.1223 or 469589.3.peg.2315 or 469589.3.peg.2316 or 469589.3.peg.2583 | -
imidazoleglycerol-phosphate dehydratase | D-erythro-1-(Imidazol-4-yl)glycerol 3-phosphate -> H2O + 3-(Imidazol-4-yl)-2-oxopropyl phosphate | cytosol | 4.2.1.19 | 469589.3.peg.565 | -
Histidinol-phosphate aminotransferase (EC 2.6.1.9) | 2-Oxoglutarate + L-Histidinol phosphate <-> L-glutamate(1-) + 3-(Imidazol-4-yl)-2-oxopropyl phosphate | cytosol | 2.6.1.9 | 469589.3.peg.566 | -
histidinol-phosphatase | H2O + L-Histidinol phosphate -> L-Histidinol + phosphate | cytosol | 3.1.3.15 | 469589.3.peg.317 or 469589.3.peg.565 | -
histidinol dehydrogenase | H2O + L-Histidinol + 2 NAD+ -> 3 H+ + L-histidine + 2 NADH | cytosol | 1.1.1.23 | 469589.3.peg.567 | -
Histidase | L-histidine -> Ammonium + Urocanate | cytosol | - | 469589.3.peg.1776 | -
Urocanase | H2O + Urocanate -> 4-Imidazolone-5-propanoate | cytosol | 4.2.1.49 | 469589.3.peg.1780 | -
Imidazolonepropionase | 4-Imidazolone-5-propanoate + H2O -> N-Formimidoyl-L-glutamate + H+ | cytosol | 3.5.2, 3.5.2.7 | 469589.3.peg.1778 | -
L-histidinol:NAD+ oxidoreductase | L-Histidinol + NAD+ <-> H+ + L-Histidinal + NADH | cytosol | - | 469589.3.peg.567 | -
L-histidinal:NAD+ oxidoreductase | H2O + L-Histidinal + NAD+ -> 2 H+ + L-histidine + NADH | cytosol | - | 469589.3.peg.567 | -

Genes: 469589.3.peg.568, 469589.3.peg.1776, 469589.3.peg.567, 469589.3.peg.317, 469589.3.peg.565, 469589.3.peg.566, 469589.3.peg.1223, 469589.3.peg.2315, 469589.3.peg.2316, 469589.3.peg.2583, 469589.3.peg.1778, 469589.3.peg.2586, 469589.3.peg.2584, 469589.3.peg.1780

Subsystem: Histidine metabolism